One subsystem of Escherichia_15 (cgj-tang/MAMBO_MCMC_run), a genome-scale metabolic model of Escherichia coli MS 21-1: 5 reactions and 12 genes.
The model file names no subsystems; reactions are grouped by the subsystem or pathway that their identifiers have in BiGG, VMH, KEGG or MetaCyc, so a group may be only a fragment of its pathway.

reaction | equation | compartment | EC | gene rule | PMID
(S)-3-Hydroxybutanoyl-CoA:NAD+ oxidoreductase | NAD + (S)-3-Hydroxybutyryl-CoA <-> NADH + H+ + Acetoacetyl-CoA | cytosol_0 | 1.1.1.211, 1.1.1.35 | (unknown gene and ((fig|749527.3.peg.4447) or (fig|749527.3.peg.1683))) or ((fig|749527.3.peg.1683) or (fig|749527.3.peg.4447)) | -
Acetyl-CoA:acetyl-CoA C-acetyltransferase | 2 Acetyl-CoA <-> CoA + Acetoacetyl-CoA | cytosol_0 | 2.3.1.9 | ((fig|749527.3.peg.1684) or (fig|749527.3.peg.4448)) or ((fig|749527.3.peg.1739) or (fig|749527.3.peg.1157)) | -
primary_alcohol:NAD+ oxidoreductase | NAD + 1-Alcohol <-> NADH + H+ + RCHO | cytosol_0 | 1.1.1.1, 1.1.1.71 | (fig|749527.3.peg.2030) or (fig|749527.3.peg.2332) or (fig|749527.3.peg.3719) or (fig|749527.3.peg.895) or (fig|749527.3.peg.3139) or (fig|749527.3.peg.2533) | -
(S)-3-Hydroxybutanoyl-CoA 3-epimerase | (S)-3-Hydroxybutyryl-CoA <-> (R)-3-Hydroxybutanoyl-CoA | cytosol_0 | 5.1.2.3 | ((fig|749527.3.peg.1683) or (fig|749527.3.peg.4447)) or ((fig|749527.3.peg.1683) or (fig|749527.3.peg.4447)) | -
(S)-3-Hydroxybutanoyl-CoA hydro-lyase | (S)-3-Hydroxybutyryl-CoA <-> H2O + Crotonyl-CoA | cytosol_0 | 4.2.1.-, 4.2.1.17, 4.2.1.55 | (fig|749527.3.peg.1683) or (fig|749527.3.peg.4447) | -

Genes: fig|749527.3.peg.4447, fig|749527.3.peg.1683, fig|749527.3.peg.1684, fig|749527.3.peg.4448, fig|749527.3.peg.1739, fig|749527.3.peg.1157, fig|749527.3.peg.2030, fig|749527.3.peg.2332, fig|749527.3.peg.3719, fig|749527.3.peg.895, fig|749527.3.peg.3139, fig|749527.3.peg.2533

Subsystem: Fatty Acid Degradation